One subsystem of EMBL GEMs Kingella denitrificans ATCC 33394, a genome-scale metabolic model of Kingella denitrificans ATCC 33394: 21 reactions and 18 genes.
The model file names no subsystems; reactions are grouped by the subsystem or pathway that their identifiers have in BiGG, VMH, KEGG or MetaCyc, so a group may be only a fragment of its pathway.

reaction | equation | compartment | EC | gene rule | PMID
Adenylosuccinate synthase | L-Aspartate + GTP + IMP → N6-(1,2-Dicarboxyethyl)-AMP + GDP + 2 H+ + Phosphate | cytosol | 6.3.4.4 | I6I17_RS08980 [WP_003782335_1] | -
Adenylsuccinate lyase | N6-(1,2-Dicarboxyethyl)-AMP ⇌ AMP + Fumarate | cytosol | 4.3.2.2 | purB [WP_003784569_1] | -
Adenylosuccinate lyase | (S)-2-[5-Amino-1-(5-phospho-D-ribosyl)imidazole-4-carboxamido]succinate ⇌ 5-Amino-1-(5-Phospho-D-ribosyl)imidazole-4-carboxamide + Fumarate | cytosol | 4.3.2.2 | purB [WP_003784569_1] | -
Phosphoribosylaminoimidazolecarboxamide formyltransferase | 10-Formyltetrahydrofolate + 5-Amino-1-(5-Phospho-D-ribosyl)imidazole-4-carboxamide ⇌ 5-Formamido-1-(5-phospho-D-ribosyl)imidazole-4-carboxamide + 5,6,7,8-Tetrahydrofolate | cytosol | 2.1.2.3 | purH [WP_040564170_1] | -
IMP cyclohydrolase | H2O + IMP ⇌ 5-Formamido-1-(5-phospho-D-ribosyl)imidazole-4-carboxamide | cytosol | 3.5.4.10 | purH [WP_040564170_1] | -
Phosphoribosylglycinamide formyltransferase | 10-Formyltetrahydrofolate + N1-(5-Phospho-D-ribosyl)glycinamide ⇌ N2-Formyl-N1-(5-phospho-D-ribosyl)glycinamide + H+ + 5,6,7,8-Tetrahydrofolate | cytosol | 2.1.2.2 | purN [WP_003784621_1] | -
Phosphoribosylformylglycinamidine synthase | ATP + N2-Formyl-N1-(5-phospho-D-ribosyl)glycinamide + L-Glutamine + H2O → ADP + 2-(Formamido)-N1-(5-phospho-D-ribosyl)acetamidine + L-Glutamate + H+ + Phosphate | cytosol | 6.3.5.3 | purL [WP_003780845_1] | -
Phosphoribosylaminoimidazole synthase | ATP + 2-(Formamido)-N1-(5-phospho-D-ribosyl)acetamidine → ADP + 5-amino-1-(5-phospho-D-ribosyl)imidazole + 2 H+ + Phosphate | cytosol | 6.3.3.1 | purM [WP_003781814_1] | -
Aspartate carbamoyltransferase | L-Aspartate + Carbamoyl phosphate → N-Carbamoyl-L-aspartate + H+ + Phosphate | cytosol | 2.1.3.2 | pyrB [WP_003781424_1] or (pyrB [WP_003781424_1] and pyrI [WP_003781430_1]) | -
Dihydroorotase | (S)-Dihydroorotate + H2O ⇌ N-Carbamoyl-L-aspartate + H+ | cytosol | 3.5.2.3 | pyrC [WP_003781360_1] | -
CTP synthase (glutamine) | ATP + L-Glutamine + H2O + UTP → ADP + CTP + L-Glutamate + 2 H+ + Phosphate | cytosol | 6.3.4.2 | I6I17_RS06150 [WP_040564156_1] | -
Dihydoorotic acid dehydrogenase (quinone8) | (S)-Dihydroorotate + Ubiquinone-8 → Orotate + Ubiquinol-8 | cytosol | - | I6I17_RS06405 [WP_040564590_1] | -
Orotate phosphoribosyltransferase | Orotidine 5'-phosphate + Diphosphate ⇌ Orotate + 5-Phospho-alpha-D-ribose 1-diphosphate | cytosol | 2.4.2.10 | pyrE [WP_003782225_1] | -
Glutamine phosphoribosyldiphosphate amidotransferase | L-Glutamine + H2O + 5-Phospho-alpha-D-ribose 1-diphosphate → L-Glutamate + Diphosphate + 5-Phospho-beta-D-ribosylamine | cytosol | 2.4.2.14 | purF [WP_003780957_1] | -
Phosphoribosylglycinamide synthase | ATP + Glycine + 5-Phospho-beta-D-ribosylamine ⇌ ADP + N1-(5-Phospho-D-ribosyl)glycinamide + H+ + Phosphate | cytosol | 6.3.4.13 | purD [WP_003783447_1] | -
Dihydroorotic acid (menaquinone-8) | (S)-Dihydroorotate + Menaquinone 8 → Menaquinol 8 + Orotate | cytosol | - | I6I17_RS06405 [WP_040564590_1] | -
Dihydoorotic acid dehydrogenase  irreversible | (S)-Dihydroorotate + O2 → Hydrogen peroxide + Orotate | cytosol | 1.3.99.11 | I6I17_RS06405 [WP_040564590_1] | -
IMP dehydrogenase | H2O + IMP + NAD+ → H+ + NADH + Xanthosine 5'-phosphate | cytosol | 1.1.1.205 | guaB [WP_003783336_1] | -
GMP synthase | ATP + L-Glutamine + H2O + Xanthosine 5'-phosphate → AMP + L-Glutamate + GMP + 2 H+ + Diphosphate | cytosol | 6.3.5.2 | guaA [WP_040564308_1] | -
Orotidine-5'-phosphate decarboxylase | H+ + Orotidine 5'-phosphate → CO2 + UMP | cytosol | 4.1.1.23 | pyrF [WP_003781830_1] | -
Phosphoribosylaminoimidazolesuccinocarboxamide synthase | 5-amino-1-(5-phospho-D-ribosyl)imidazole-4-carboxylate + L-Aspartate + ATP → (S)-2-[5-Amino-1-(5-phospho-D-ribosyl)imidazole-4-carboxamido]succinate + ADP + H+ + Phosphate | cytosol | 6.3.2.6 | I6I17_RS05950 [WP_040564564_1] | -

Genes: purB, I6I17_RS08980, purH, pyrB, pyrI, I6I17_RS06150, I6I17_RS06405, pyrC, purN, purF, guaA, guaB, pyrF, pyrE, purD, purM, I6I17_RS05950, purL

Subsystem: Purine and Pyrimidine Biosynthesis